Pathway: Carbon metabolism - Vescimonas coprocola
KEGG pathway vcop01200
Organism: Vescimonas coprocola (Prokaryotes > Bacteria > Clostridia > Vescimonas)
The steps and any description are KEGG's general ones. This genome's genes are matched to them by orthology.
Class: Pathway map

Carbon metabolism is the most basic aspect of life. This map presents an overall view of central carbon metabolism, where the number of carbons is shown for each compound denoted by a circle, excluding a cofactor (CoA, CoM, THF, or THMPT) that is replaced by an asterisk. The map contains carbon utilization pathways of glycolysis (map00010), pentose phosphate pathway (map00030), and citrate cycle (map00020), and six known carbon fixation pathways (map00710 and map00720) as well as some pathways of methane metabolism (map00680). The six carbon fixation pathways are: (1) reductive pentose phosphate cycle (Calvin cycle) in plants and cyanobacteria that perform oxygenic photosynthesis, (2) reductive citrate cycle in photosynthetic green sulfur bacteria and some chemolithoautotrophs, (3) 3-hydroxypropionate bi-cycle in photosynthetic green nonsulfur bacteria, two variants of 4-hydroxybutyrate pathways in Crenarchaeota called (4) hydroxypropionate-hydroxybutyrate cycle and (5) dicarboxylate-hydroxybutyrate cycle, and (6) reductive acetyl-CoA pathway in methanogenic bacteria.

Glycolysis (Embden-Meyerhof pathway), glucose => pyruvate (module M00001, complete in this genome):
(1) alpha-D-Glucose => alpha-D-Glucose 6-phosphate. ATP + alpha-D-Glucose <=> ADP + alpha-D-Glucose 6-phosphate (R01786, EC 2.7.1.2). Catalysed by glucokinase: glcK_1 (MM50RIKEN_06010), glcK_2 (MM50RIKEN_23290).
(2) alpha-D-Glucose 6-phosphate <=> D-Fructose 6-phosphate (R13199, EC 5.3.1.9). Catalysed by glucose-6-phosphate isomerase: pgi (MM50RIKEN_19190).
(3) D-Fructose 6-phosphate => D-Fructose 1,6-bisphosphate. ATP + D-Fructose 6-phosphate <=> ADP + D-Fructose 1,6-bisphosphate (R00756, EC 2.7.1.11). Catalysed by 6-phosphofructokinase 1: pfkA (MM50RIKEN_07680); ATP-dependent phosphofructokinase / diphosphate-dependent phosphofructokinase: pfp (MM50RIKEN_07650).
(4) D-Fructose 1,6-bisphosphate <=> Glycerone phosphate + D-Glyceraldehyde 3-phosphate (R01068, EC 4.1.2.13). Catalysed by fructose-bisphosphate aldolase, class II: MM50RIKEN_07660.
(5) Glycerone phosphate <=> D-Glyceraldehyde 3-phosphate. D-Glyceraldehyde 3-phosphate <=> Glycerone phosphate (R01015, EC 5.3.1.1). Catalysed by triosephosphate isomerase (TIM): tpiA (MM50RIKEN_21490).
(6) D-Glyceraldehyde 3-phosphate <=> 3-Phospho-D-glyceroyl phosphate. D-Glyceraldehyde 3-phosphate + Orthophosphate + NAD+ <=> 3-Phospho-D-glyceroyl phosphate + NADH + H+ (R01061, EC 1.2.1.12). Catalysed by glyceraldehyde 3-phosphate dehydrogenase (phosphorylating): MM50RIKEN_21450, MM50RIKEN_24100.
(7) 3-Phospho-D-glyceroyl phosphate <=> 3-Phospho-D-glycerate. ATP + 3-Phospho-D-glycerate <=> ADP + 3-Phospho-D-glyceroyl phosphate (R01512, EC 2.7.2.3). Catalysed by phosphoglycerate kinase: pgk (MM50RIKEN_21500).
(8) 3-Phospho-D-glycerate <=> 2-Phospho-D-glycerate. 2-Phospho-D-glycerate <=> 3-Phospho-D-glycerate (R01518, EC 5.4.2.12). Catalysed by 2,3-bisphosphoglycerate-independent phosphoglycerate mutase: gpmI (MM50RIKEN_21480).
(9) 2-Phospho-D-glycerate <=> Phosphoenolpyruvate. 2-Phospho-D-glycerate <=> Phosphoenolpyruvate + H2O (R00658, EC 4.2.1.11). Catalysed by enolase 1/2/3: MM50RIKEN_19130.
(10) Phosphoenolpyruvate => Pyruvate. ATP + Pyruvate <=> ADP + Phosphoenolpyruvate (R00200, EC 2.7.1.40). Catalysed by pyruvate kinase: pyk (MM50RIKEN_18890).

Serine biosynthesis, glycerate-3P => serine (module M00020, complete in this genome):
(1) 3-Phospho-D-glycerate => 3-Phosphonooxypyruvate. 3-Phospho-D-glycerate + NAD+ <=> 3-Phosphonooxypyruvate + NADH + H+ (R01513, EC 1.1.1.95). Catalysed by D-3-phosphoglycerate dehydrogenase / 2-oxoglutarate reductase: serA (MM50RIKEN_03030).
(2) 3-Phosphonooxypyruvate => O-Phospho-L-serine. O-Phospho-L-serine + 2-Oxoglutarate <=> 3-Phosphonooxypyruvate + L-Glutamate (R04173, EC 2.6.1.52). Catalysed by phosphoserine aminotransferase: MM50RIKEN_03040.
(3) O-Phospho-L-serine => L-Serine. O-Phospho-L-serine + H2O <=> L-Serine + Orthophosphate (R00582, EC 3.1.3.3). Catalysed by phosphoserine / homoserine phosphotransferase: thrH (MM50RIKEN_10030).

Citrate cycle, first carbon oxidation, oxaloacetate => 2-oxoglutarate (module M00010, complete in this genome):
(1) Oxaloacetate + Acetyl-CoA <=> Citrate. Citrate + CoA <=> Acetyl-CoA + H2O + Oxaloacetate (R00351, EC 2.3.3.1). Catalysed by citrate synthase: MM50RIKEN_16440.
(2) Citrate => Isocitrate. Citrate <=> cis-Aconitate + H2O (R01325, EC 4.2.1.3). Catalysed by aconitate hydratase: MM50RIKEN_16450. Then: Isocitrate <=> cis-Aconitate + H2O (R01900, EC 4.2.1.3). Catalysed by aconitate hydratase: MM50RIKEN_16450. Alternatively: Citrate <=> Isocitrate (R01324, EC 4.2.1.3). Catalysed by aconitate hydratase: MM50RIKEN_16450.
(3) Isocitrate => 2-Oxoglutarate. Isocitrate + NADP+ <=> Oxalosuccinate + NADPH + H+ (R01899, EC 1.1.1.42). Catalysed by isocitrate dehydrogenase: MM50RIKEN_16460. Then: Oxalosuccinate <=> 2-Oxoglutarate + CO2 (R00268, EC 1.1.1.42). Catalysed by isocitrate dehydrogenase: MM50RIKEN_16460. Alternatively: Isocitrate + NADP+ <=> 2-Oxoglutarate + CO2 + NADPH + H+ (R00267, EC 1.1.1.42). Catalysed by isocitrate dehydrogenase: MM50RIKEN_16460.

Pyruvate oxidation, pyruvate => acetyl-CoA (module M00307, complete in this genome):
(1) Pyruvate + Thiamin diphosphate => 2-(alpha-Hydroxyethyl)thiamine diphosphate. Reaction R00014. No gene is listed for this step.
(2) 2-(alpha-Hydroxyethyl)thiamine diphosphate + Enzyme N6-(lipoyl)lysine => [Dihydrolipoyllysine-residue acetyltransferase] S-acetyldihydrolipoyllysine + Thiamin diphosphate. Reaction R03270. No gene is listed for this step.
(3) [Dihydrolipoyllysine-residue acetyltransferase] S-acetyldihydrolipoyllysine => Acetyl-CoA + Enzyme N6-(dihydrolipoyl)lysine. Reaction R02569. No gene is listed for this step.
Alternative to steps 1-3: Pyruvate => Acetyl-CoA. Pyruvate + CoA + NAD+ <=> Acetyl-CoA + CO2 + NADH + H+ (R00209, EC 1.2.1.104). Catalysed by dihydrolipoyl dehydrogenase: lpdA (MM50RIKEN_23480). Alternatively: 2 Reduced ferredoxin + Acetyl-CoA + CO2 + 2 H+ <=> 2 Oxidized ferredoxin + Pyruvate + CoA (R01196, EC 1.2.7.1). Catalysed by pyruvate-ferredoxin/flavodoxin oxidoreductase: nifJ2 (MM50RIKEN_16200), MM50RIKEN_22240. Alternatively: Pyruvate + CoA + Oxidized flavodoxin <=> Acetyl-CoA + CO2 + Reduced flavodoxin (R10866, EC 1.2.8.1). Catalysed by pyruvate-ferredoxin/flavodoxin oxidoreductase: nifJ2, MM50RIKEN_22240.
(4) Enzyme N6-(dihydrolipoyl)lysine => Enzyme N6-(lipoyl)lysine. Enzyme N6-(dihydrolipoyl)lysine + NAD+ <=> Enzyme N6-(lipoyl)lysine + NADH + H+ (R07618, EC 1.8.1.4). Catalysed by dihydrolipoyl dehydrogenase: lpdA.

Cysteine biosynthesis, serine => cysteine (module M00021, complete in this genome):
(1) L-Serine => O-Acetyl-L-serine. L-Serine + Acetyl-CoA <=> O-Acetyl-L-serine + CoA (R00586, EC 2.3.1.30). Catalysed by serine O-acetyltransferase: MM50RIKEN_00530.
(2) O-Acetyl-L-serine + Hydrogen sulfide => L-Cysteine. O-Acetyl-L-serine + Hydrogen sulfide <=> L-Cysteine + Acetate (R00897, EC 2.5.1.47). Catalysed by cysteine synthase: cysK (MM50RIKEN_02420).

Reductive pentose phosphate cycle (Calvin cycle) (module M00165, partly present):
(1) CO2 + D-Ribulose 1,5-bisphosphate => 3-Phospho-D-glycerate. Reaction R00024. No gene is listed for this step.
(2) 3-Phospho-D-glycerate <=> 3-Phospho-D-glyceroyl phosphate. Reaction R01512 (pgk), as in step 7 of module M00001.
(3) 3-Phospho-D-glyceroyl phosphate <=> D-Glyceraldehyde 3-phosphate. Reaction R01061 (MM50RIKEN_21450, MM50RIKEN_24100), as in step 6 of module M00001.
(4) D-Glyceraldehyde 3-phosphate <=> Glycerone phosphate. Reaction R01015 (tpiA), as in step 5 of module M00001.
(5) D-Glyceraldehyde 3-phosphate + Glycerone phosphate <=> D-Fructose 1,6-bisphosphate. Reaction R01068 (MM50RIKEN_07660), as in step 4 of module M00001.
(6) D-Fructose 1,6-bisphosphate => D-Fructose 6-phosphate. Reaction R00762. No gene is listed for this step.
(7) D-Fructose 6-phosphate + D-Glyceraldehyde 3-phosphate <=> D-Erythrose 4-phosphate + D-Xylulose 5-phosphate (R01067, EC 2.2.1.1). Catalysed by transketolase: MM50RIKEN_07980, MM50RIKEN_07990.
(8) D-Erythrose 4-phosphate + Glycerone phosphate => Sedoheptulose 1,7-bisphosphate. Sedoheptulose 1,7-bisphosphate <=> Glycerone phosphate + D-Erythrose 4-phosphate (R01829, EC 4.1.2.13). Catalysed by fructose-bisphosphate aldolase, class II: MM50RIKEN_07660.
(9) From the product of step 7: D-Erythrose 4-phosphate + D-Fructose 6-phosphate <=> Sedoheptulose 7-phosphate + D-Glyceraldehyde 3-phosphate. Reaction R08575. No gene is listed for this step.
(10) From the product of step 8: Sedoheptulose 1,7-bisphosphate => Sedoheptulose 7-phosphate. Reaction R01845. No gene is listed for this step.
(11) Sedoheptulose 7-phosphate + D-Glyceraldehyde 3-phosphate <=> D-Ribose 5-phosphate + D-Xylulose 5-phosphate (R01641, EC 2.2.1.1). Catalysed by transketolase: MM50RIKEN_07980, MM50RIKEN_07990.
(12) D-Ribose 5-phosphate <=> D-Ribulose 5-phosphate (R01056, EC 5.3.1.6). Catalysed by ribose 5-phosphate isomerase B: MM50RIKEN_22990.
(13) From the product of step 11: D-Xylulose 5-phosphate <=> D-Ribulose 5-phosphate. D-Ribulose 5-phosphate <=> D-Xylulose 5-phosphate (R01529, EC 5.1.3.1). Catalysed by ribulose-phosphate 3-epimerase: rpe (MM50RIKEN_13250).
(14) D-Ribulose 5-phosphate => D-Ribulose 1,5-bisphosphate. Reaction R01523. No gene is listed for this step.

Semi-phosphorylative Entner-Doudoroff pathway, gluconate => glycerate-3P (module M00308, partly present):
(1) D-Gluconic acid => 2-Dehydro-3-deoxy-D-gluconate. Reaction R01538. No gene is listed for this step.
(2) 2-Dehydro-3-deoxy-D-gluconate => 2-Dehydro-3-deoxy-6-phospho-D-gluconate. ATP + 2-Dehydro-3-deoxy-D-gluconate <=> ADP + 2-Dehydro-3-deoxy-6-phospho-D-gluconate (R01541, EC 2.7.1.45). Catalysed by 2-dehydro-3-deoxygluconokinase: MM50RIKEN_01890, MM50RIKEN_06260.
(3) 2-Dehydro-3-deoxy-6-phospho-D-gluconate <=> D-Glyceraldehyde 3-phosphate + Pyruvate (R05605, EC 4.1.2.14). Catalysed by 2-dehydro-3-deoxyphosphogluconate aldolase / (4S)-4-hydroxy-2-oxoglutarate aldolase: MM50RIKEN_01900, MM50RIKEN_06250.
(4) D-Glyceraldehyde 3-phosphate <=> 3-Phospho-D-glyceroyl phosphate. Reaction R01061 (MM50RIKEN_21450, MM50RIKEN_24100), as in step 6 of module M00001.
(5) 3-Phospho-D-glyceroyl phosphate <=> 3-Phospho-D-glycerate. Reaction R01512 (pgk), as in step 7 of module M00001.

Glycine cleavage system (module M00621, partly present):
(1) Glycine + Lipoylprotein <=> [Protein]-S8-aminomethyldihydrolipoyllysine + CO2 (R03425, EC 1.4.4.2). Catalysed by glycine cleavage system P protein (glycine dehydrogenase) subunit 1: gcvP1 (MM50RIKEN_23510); glycine cleavage system P protein (glycine dehydrogenase) subunit 2: gcvPB (MM50RIKEN_23500).
(2) [Protein]-S8-aminomethyldihydrolipoyllysine + Tetrahydrofolate => Dihydrolipoylprotein + 5,10-Methylenetetrahydrofolate + Ammonia. Reaction R04125. No gene is listed for this step.
(3) Dihydrolipoylprotein => Lipoylprotein. Dihydrolipoylprotein + NAD+ <=> Lipoylprotein + NADH + H+ (R03815, EC 1.8.1.4). Catalysed by dihydrolipoyl dehydrogenase: lpdA.
(4) From the substrate of step 2: Glycine + Tetrahydrofolate => Ammonia + 5,10-Methylenetetrahydrofolate. Glycine + Tetrahydrofolate + NAD+ <=> 5,10-Methylenetetrahydrofolate + Ammonia + CO2 + NADH + H+ (R01221, EC 1.4.1.27). Catalysed by glycine cleavage system P protein (glycine dehydrogenase) subunit 1: gcvP1; glycine cleavage system P protein (glycine dehydrogenase) subunit 2: gcvPB; dihydrolipoyl dehydrogenase: lpdA; glycine cleavage system H protein: MM50RIKEN_23520.

Further reactions:
Fumarate <=> (S)-Malate. (S)-Malate <=> Fumarate + H2O (R01082, EC 4.2.1.2). Catalysed by fumarate hydratase subunit alpha: MM50RIKEN_24320; fumarate hydratase subunit beta: MM50RIKEN_24330.
Crotonoyl-CoA <=> (S)-3-Hydroxybutanoyl-CoA. (S)-3-Hydroxybutanoyl-CoA <=> Crotonoyl-CoA + H2O (R03026, EC 4.2.1.150). Catalysed by short-chain-enoyl-CoA hydratase: MM50RIKEN_11970.
Acetoacetyl-CoA <=> Acetyl-CoA. 2 Acetyl-CoA <=> CoA + Acetoacetyl-CoA (R00238, EC 2.3.1.9). Catalysed by acetyl-CoA C-acetyltransferase: thl (MM50RIKEN_22850).
Pyruvate => Phosphoenolpyruvate. ATP + Pyruvate + Orthophosphate <=> AMP + Phosphoenolpyruvate + Diphosphate (R00206, EC 2.7.9.1). Catalysed by pyruvate, orthophosphate dikinase: ppdK (MM50RIKEN_23640).
Pyruvate => Oxaloacetate. ATP + Pyruvate + HCO3- <=> ADP + Orthophosphate + Oxaloacetate (R00344, EC 6.4.1.1). Catalysed by pyruvate carboxylase: pykA (MM50RIKEN_16500).
D-Glycerate => 2-Phospho-D-glycerate. D-Glycerate + ATP <=> 2-Phospho-D-glycerate + ADP (R08572, EC 2.7.1.165). Catalysed by glycerate 2-kinase: MM50RIKEN_19140.
(S)-Malate <=> Pyruvate. (S)-Malate + NAD+ <=> Pyruvate + CO2 + NADH + H+ (R00214, EC 1.1.1.38). Catalysed by malate dehydrogenase (oxaloacetate-decarboxylating): MM50RIKEN_24310.
Acetate <=> Acetyl phosphate. ATP + Acetate <=> ADP + Acetyl phosphate (R00315, EC 2.7.2.1). Catalysed by acetate kinase: MM50RIKEN_02120.
Formate + Tetrahydrofolate => 10-Formyltetrahydrofolate. Tetrahydrofolate + Formate + ATP <=> ADP + Orthophosphate + 10-Formyltetrahydrofolate (R00943, EC 6.3.4.3). Catalysed by formate--tetrahydrofolate ligase: MM50RIKEN_05750.
10-Formyltetrahydrofolate => 5,10-Methenyltetrahydrofolate. 5,10-Methenyltetrahydrofolate + H2O <=> 10-Formyltetrahydrofolate + H+ (R01655, EC 3.5.4.9). Catalysed by methylenetetrahydrofolate dehydrogenase (NADP+) / methenyltetrahydrofolate cyclohydrolase: folD (MM50RIKEN_05760).
5,10-Methenyltetrahydrofolate => 5,10-Methylenetetrahydrofolate. 5,10-Methylenetetrahydrofolate + NADP+ <=> 5,10-Methenyltetrahydrofolate + NADPH (R01220, EC 1.5.1.5). Catalysed by methylenetetrahydrofolate dehydrogenase (NADP+) / methenyltetrahydrofolate cyclohydrolase: folD.
Propanoyl-CoA => Propenoyl-CoA. Electron-transferring flavoprotein + Propanoyl-CoA <=> Reduced electron-transferring flavoprotein + Propenoyl-CoA (R04432, EC 1.3.8.1). Catalysed by butyryl-CoA dehydrogenase: bcd2 (MM50RIKEN_11950).
Oxaloacetate => Phosphoenolpyruvate. ATP + Oxaloacetate <=> ADP + Phosphoenolpyruvate + CO2 (R00341, EC 4.1.1.49). Catalysed by phosphoenolpyruvate carboxykinase (ATP): pckA (MM50RIKEN_11410).
D-Ribose 5-phosphate <=> 5-Phospho-alpha-D-ribose 1-diphosphate. ATP + D-Ribose 5-phosphate <=> AMP + 5-Phospho-alpha-D-ribose 1-diphosphate (R01049, EC 2.7.6.1). Catalysed by ribose-phosphate pyrophosphokinase: prsA (MM50RIKEN_21530).
Butanoyl-CoA => Crotonoyl-CoA. Butanoyl-CoA + FAD <=> FADH2 + Crotonoyl-CoA (R01175, EC 1.3.8.1). Catalysed by butyryl-CoA dehydrogenase: bcd2.
(S)-3-Hydroxybutanoyl-CoA <=> Acetoacetyl-CoA. (S)-3-Hydroxybutanoyl-CoA + NADP+ <=> Acetoacetyl-CoA + NADPH + H+ (R01976, EC 1.1.1.157). Catalysed by 3-hydroxybutyryl-CoA dehydrogenase: MM50RIKEN_11960.
2-Oxoglutarate => Succinyl-CoA. 2-Oxoglutarate + CoA + NAD+ <=> Succinyl-CoA + CO2 + NADH + H+ (R08549, EC 1.2.1.105). Catalysed by dihydrolipoyl dehydrogenase: lpdA.
alpha-D-Glucose 6-phosphate <=> beta-D-Fructose 6-phosphate (R02740, EC 5.3.1.9). Catalysed by glucose-6-phosphate isomerase: pgi.
L-Serine => Ammonia + Pyruvate. L-Serine <=> Pyruvate + Ammonia (R00220, EC 4.3.1.17). Catalysed by L-serine dehydratase: MM50RIKEN_13000, MM50RIKEN_13010, MM50RIKEN_24410.
Ammonia => Carbamoyl phosphate. ATP + Ammonia + HCO3- <=> ADP + Carbamoyl phosphate + H2O (R00150, EC 2.7.2.2). Catalysed by carbamate kinase: yqeA (MM50RIKEN_11570).

Modules complete in this genome:
Serine biosynthesis, glycerate-3P => serine (M00020)
Cysteine biosynthesis, serine => cysteine (M00021)
Citrate cycle, first carbon oxidation, oxaloacetate => 2-oxoglutarate (M00010)
Glycolysis, core module involving three-carbon compounds (M00002)
PRPP biosynthesis, ribose-5P => PRPP (M00005)
Glycolysis (Embden-Meyerhof pathway), glucose => pyruvate (M00001)
Pyruvate oxidation, pyruvate => acetyl-CoA (M00307)
